KBase model GCF_000012685.1: Reactions with no subsystem (part 1 of 2)
Organism: Myxococcus xanthus DK 1622
224 reactions and 258 genes.

1. palmitoyl-lipoteichoic acid synthesis (n=24), linked, glucose substituted (rxn10298_c0), EC 2.4.1.52
   24 UDP-glucose + Palmitoyllipoteichoic acid (n=24), linked, unsubstituted ⇌ 24 UDP + Palmitoyllipoteichoic acid (n=24), linked, glucose substituted  (cytosol)
   Genes: MXAN_RS04950

2. FACOAL160(ISO) (rxn05250_c0), EC 6.2.1.3
   ATP + CoA + fa6 → PPi + AMP + fa6coa  (cytosol)
   Genes: MXAN_RS21950 and MXAN_RS07645 and MXAN_RS17045 and MXAN_RS21400 and MXAN_RS22305 and MXAN_RS01065 and MXAN_RS12255 and MXAN_RS07795 and MXAN_RS32120 and MXAN_RS07420 and MXAN_RS14330 and MXAN_RS20885 and MXAN_RS01105 and MXAN_RS34610

3. isohexadecanoyl-1-acylglycerol-3-phosphate O-acyltransferase (rxn10219_c0), EC 2.3.1.51
   fa6coa + 1-isohexadecanoyl-sn-glycerol 3-phosphate → CoA + H+ + 1,2-diisohexadecanoyl-sn-glycerol 3-phosphate  (cytosol)
   Genes: MXAN_RS00725 and MXAN_RS16145 and MXAN_RS09440 and MXAN_RS04595 and MXAN_RS29190 and MXAN_RS19295 and MXAN_RS27030

4. isohexadecanoyl-phosphatidate cytidylyltransferase (rxn10225_c0), EC 2.7.7.41
   CTP + 1,2-diisohexadecanoyl-sn-glycerol 3-phosphate ⇌ PPi + H+ + CDP-1,2-diisohexadecanoylglycerol  (cytosol)
   Genes: MXAN_RS12355

5. isohexadecanoyl-CDPdiacylglycerol-serine O-phosphatidyltransferase (rxn10231_c0), EC 2.7.8.8
   L-Serine + CDP-1,2-diisohexadecanoylglycerol → CMP + 2 H+ + Diisohexadecanoylphosphatidylserine  (cytosol)
   Genes: MXAN_RS14080 and pssA

6. isohexadecanoyl-phosphatidylserine decarboxylase (rxn10237_c0), EC 4.1.1.65
   2 H+ + Diisohexadecanoylphosphatidylserine ⇌ CO2 + Diisohexadecanoylphosphatidylethanolamine  (cytosol)
   Genes: asd

7. isohexadecanoyl-CDPdiacylglycerol:sn-glycerol-3-phosphate 3-phosphatidyltransferase (rxn10264_c0), EC 2.7.8.5
   Glycerol-3-phosphate + CDP-1,2-diisohexadecanoylglycerol ⇌ CMP + Diisohexadecanoylphosphatidylglycerophosphate  (cytosol)
   Genes: MXAN_RS02200 and MXAN_RS35330 and pgsA

8. isohexadecanoyl-Diacylglycerol kinase (rxn10258_c0), EC 2.7.1.107
   ATP + 1,2-Diisohexadecanoyl-sn-glycerol ⇌ ADP + 1,2-diisohexadecanoyl-sn-glycerol 3-phosphate  (cytosol)
   Genes: MXAN_RS13635

9. isohexadecanoyl-glycerol-3-phosphate O-acyltransferase (rxn10210_c0), EC 2.3.1.15
   Glycerol-3-phosphate + fa6coa → CoA + 1-isohexadecanoyl-sn-glycerol 3-phosphate  (cytosol)
   Genes: MXAN_RS15935 or (plsX and plsY and plsX)

10. 14-methyl-pentadecanoyl-ACP:[acyl-carrier-protein] transferase (rxn05456_c0), EC 2.3.1.0
   CoA + 2 H+ + 14-methyl-pentadecanoyl-ACP ⇌ fa6coa + ACP  (cytosol)
   Genes: fabD and MXAN_RS21960 and MXAN_RS20865 and MXAN_RS19450 and MXAN_RS19120 and MXAN_RS17595 and fabD and MXAN_RS21450 and MXAN_RS20810 and MXAN_RS20855 and MXAN_RS17630

11. [Acyl-carrier-protein] acetyltransferase (rxn05457_c0)
   CoA + Myristoyl-ACP ⇌ Myristoyl-CoA + ACP  (cytosol)
   Genes: fabD and MXAN_RS21960 and MXAN_RS20865 and MXAN_RS19450 and MXAN_RS19120 and MXAN_RS17595 and MXAN_RS21450 and fabD and MXAN_RS20810 and MXAN_RS20855 and MXAN_RS17630

12. myristoyl-glycerol-3-phosphate O-acyltransferase (rxn10203_c0), EC 2.3.1.15
   Glycerol-3-phosphate + Myristoyl-CoA → CoA + 1-tetradecanoyl-sn-glycerol 3-phosphate  (cytosol)
   Genes: MXAN_RS15935 or (plsX and plsY and plsX)

13. myristoyl-1-acylglycerol-3-phosphate O-acyltransferase (rxn10212_c0), EC 2.3.1.51
   H+ + Myristoyl-CoA + 1-tetradecanoyl-sn-glycerol 3-phosphate → CoA + 1,2-ditetradecanoyl-sn-glycerol 3-phosphate  (cytosol)
   Genes: MXAN_RS00725 and MXAN_RS16145 and MXAN_RS09440 and MXAN_RS04595 and MXAN_RS29190 and MXAN_RS19295 and MXAN_RS27030

14. stearyl-ACP:[acyl-carrier-protein] transferase (rxn05459_c0), EC 2.3.1.3
   CoA + H+ + Octodecanoyl-ACP ⇌ strcoa + ACP  (cytosol)
   Genes: fabD and MXAN_RS21960 and MXAN_RS19450 and MXAN_RS20865 and MXAN_RS19120 and MXAN_RS17595 and fabD and MXAN_RS21450 and MXAN_RS20810 and MXAN_RS20855 and MXAN_RS17630

15. stearoyl-1-acylglycerol-3-phosphate O-acyltransferase (rxn10213_c0), EC 2.3.1.51
   H+ + strcoa + 1-octadecanoyl-sn-glycerol 3-phosphate → CoA + 1,2-dioctadecanoyl-sn-glycerol 3-phosphate  (cytosol)
   Genes: MXAN_RS00725 and MXAN_RS16145 and MXAN_RS09440 and MXAN_RS04595 and MXAN_RS29190 and MXAN_RS19295 and MXAN_RS27030

16. 13-methyl-tetra-decanoyl-ACP:[acyl-carrier-protein] transferase (rxn05453_c0), EC 2.3.1.0
   CoA + 2 H+ + 13-methyl-tetra-decanoyl-ACP ⇌ fa3coa + ACP  (cytosol)
   Genes: fabD and MXAN_RS21960 and MXAN_RS19450 and MXAN_RS20865 and MXAN_RS19120 and MXAN_RS17595 and MXAN_RS21450 and fabD and MXAN_RS20810 and MXAN_RS20855 and MXAN_RS17630

17. isopentadecanoyl-glycerol-3-phosphate O-acyltransferase (rxn10208_c0), EC 2.3.1.15
   Glycerol-3-phosphate + fa3coa → CoA + 1-isopentadecanoyl-sn-glycerol 3-phosphate  (cytosol)
   Genes: MXAN_RS15935 or (plsX and plsY and plsX)

18. isopentadecanoyl-1-acylglycerol-3-phosphate O-acyltransferase (rxn10217_c0), EC 2.3.1.51
   fa3coa + 1-isopentadecanoyl-sn-glycerol 3-phosphate → CoA + H+ + 1,2-diisopentadecanoyl-sn-glycerol 3-phosphate  (cytosol)
   Genes: MXAN_RS00725 and MXAN_RS16145 and MXAN_RS09440 and MXAN_RS04595 and MXAN_RS29190 and MXAN_RS19295 and MXAN_RS27030

19. isopentadecanoyl-Diacylglycerol kinase (rxn10256_c0), EC 2.7.1.107
   ATP + 1,2-Diisopentadecanoyl-sn-glycerol ⇌ ADP + 1,2-diisopentadecanoyl-sn-glycerol 3-phosphate  (cytosol)
   Genes: MXAN_RS13635

20. isopentadecanoyl-phosphatidate cytidylyltransferase (rxn10223_c0), EC 2.7.7.41
   CTP + 1,2-diisopentadecanoyl-sn-glycerol 3-phosphate ⇌ PPi + H+ + CDP-1,2-diisopentadecanoylglycerol  (cytosol)
   Genes: MXAN_RS12355

21. isopentadecanoyl-CDPdiacylglycerol:sn-glycerol-3-phosphate 3-phosphatidyltransferase (rxn10262_c0), EC 2.7.8.5
   Glycerol-3-phosphate + CDP-1,2-diisopentadecanoylglycerol ⇌ CMP + Diisopentadecanoylphosphatidylglycerophosphate  (cytosol)
   Genes: MXAN_RS35330 and MXAN_RS02200 and pgsA

22. isopentadecanoyl-CDPdiacylglycerol-serine O-phosphatidyltransferase (rxn10229_c0), EC 2.7.8.8
   L-Serine + CDP-1,2-diisopentadecanoylglycerol → CMP + 2 H+ + Diisopentadecanoylphosphatidylserine  (cytosol)
   Genes: MXAN_RS14080 and pssA

23. isopentadecanoyl-phosphatidylserine decarboxylase (rxn10235_c0), EC 4.1.1.65
   2 H+ + Diisopentadecanoylphosphatidylserine ⇌ CO2 + Diisopentadecanoylphosphatidylethanolamine  (cytosol)
   Genes: asd

24. 2-methylbutanoyl-CoA:[acyl-carrier-protein] transferase (rxn05358_c0), EC 2.3.1.0
   2-Methylbutyryl-CoA + ACP ⇌ CoA + H+ + 2-methylbutyryl-ACP  (cytosol)
   Genes: fabD and MXAN_RS21960 and MXAN_RS20865 and MXAN_RS19450 and MXAN_RS19120 and MXAN_RS17595 and fabD and MXAN_RS21450 and MXAN_RS20810 and MXAN_RS20855 and MXAN_RS17630

25. 4-methyl-3-oxo-hexanoyl-ACP:malonyl-[acyl-carrier-protein] C-acyltransferase (decarboxylating) (rxn05359_c0), EC 2.3.1.0
   Malonyl-acyl-carrierprotein- + 2-methylbutyryl-ACP → CO2 + ACP + 4-methyl-3-oxo-hexanoyl-ACP  (cytosol)
   Genes: MXAN_RS30970 and fabF and MXAN_RS30995 and MXAN_RS31000 and MXAN_RS35585 and MXAN_RS01060 and MXAN_RS35045 and MXAN_RS28450 and MXAN_RS30975

26. 2-methylpropionyl-CoA:[acyl-carrier-protein] transferase (rxn05408_c0), EC 2.3.1.0
   Isobutyryl-CoA + ACP ⇌ CoA + H+ + isobutyryl-ACP  (cytosol)
   Genes: fabD and MXAN_RS21960 and MXAN_RS20865 and MXAN_RS19450 and MXAN_RS19120 and MXAN_RS17595 and fabD and MXAN_RS21450 and MXAN_RS20810 and MXAN_RS20855 and MXAN_RS17630

27. 2-methylpropionyl-ACP:malonyl-[acyl-carrier-protein] C-acyltransferase (decarboxylating) (rxn05409_c0), EC 2.3.1.0
   Malonyl-acyl-carrierprotein- + isobutyryl-ACP → CO2 + ACP + 4-methyl-3-oxo-pentanoyl-ACP  (cytosol)
   Genes: MXAN_RS30970 and fabF and MXAN_RS30995 and MXAN_RS31000 and MXAN_RS35585 and MXAN_RS01060 and MXAN_RS35045 and MXAN_RS28450 and MXAN_RS30975

28. 14-methyl-hexa-decanoyl-ACP:[acyl-carrier-protein] transferase (rxn05452_c0), EC 2.3.1.0
   CoA + 2 H+ + 14-methyl-hexa-decanoyl-ACP ⇌ fa12coa + ACP  (cytosol)
   Genes: fabD and MXAN_RS21960 and MXAN_RS20865 and MXAN_RS19450 and MXAN_RS19120 and MXAN_RS17595 and MXAN_RS21450 and fabD and MXAN_RS20810 and MXAN_RS20855 and MXAN_RS17630

29. anteisoheptadecanoyl-1-acylglycerol-3-phosphate O-acyltransferase (rxn10215_c0), EC 2.3.1.51
   fa12coa + 1-anteisoheptadecanoyl-sn-glycerol 3-phosphate → CoA + H+ + 1,2-dianteisoheptadecanoyl-sn-glycerol 3-phosphate  (cytosol)
   Genes: MXAN_RS00725 and MXAN_RS16145 and MXAN_RS09440 and MXAN_RS04595 and MXAN_RS29190 and MXAN_RS19295 and MXAN_RS27030

30. anteisoheptadecanoyl-Diacylglycerol kinase (rxn10254_c0), EC 2.7.1.107
   ATP + 1,2-Dianteisoheptadecanoyl-sn-glycerol ⇌ ADP + 1,2-dianteisoheptadecanoyl-sn-glycerol 3-phosphate  (cytosol)
   Genes: MXAN_RS13635

31. anteisoheptadecanoyl-phosphatidate cytidylyltransferase (rxn10221_c0), EC 2.7.7.41
   CTP + 1,2-dianteisoheptadecanoyl-sn-glycerol 3-phosphate ⇌ PPi + H+ + CDP-1,2-dianteisoheptadecanoylglycerol  (cytosol)
   Genes: MXAN_RS12355

32. anteisoheptadecanoyl-CDPdiacylglycerol-serine O-phosphatidyltransferase (rxn10227_c0), EC 2.7.8.8
   L-Serine + CDP-1,2-dianteisoheptadecanoylglycerol → CMP + 2 H+ + Dianteisoheptadecanoylphosphatidylserine  (cytosol)
   Genes: MXAN_RS14080 and pssA

33. anteisoheptadecanoyl-phosphatidylserine decarboxylase (rxn10233_c0), EC 4.1.1.65
   2 H+ + Dianteisoheptadecanoylphosphatidylserine ⇌ CO2 + Dianteisoheptadecanoylphosphatidylethanolamine  (cytosol)
   Genes: asd

34. GramNegativeBiomass auto biomass (bio1_biomass)
   35.5403 H2O + 40.1102 ATP + 0.00309647 NAD + 0.00309647 NADP + 0.00309647 CoA + 0.00309647 FAD + 0.00309647 Pyridoxal phosphate + 0.00309647 S-Adenosyl-L-methionine + 0.219088 L-Glutamate + 0.00309647 Heme + 0.00309647 Mn2+ + 0.50987 Glycine + 0.00309647 Zn2+ + 0.427934 L-Alanine + 0.135407 GTP + 0.285438 L-Lysine + 0.200831 L-Aspartate + 0.00309647 GSH + 0.00309647 Sulfate + 0.246697 L-Arginine + 0.0841036 CTP + 0.219088 L-Glutamine + 0.179456 L-Serine + 0.00309647 TPP + 0.00309647 Cu2+ + 0.127801 L-Methionine + 0.0908319 UTP + 0.00309647 Ca2+ + 0.0472019 L-Tryptophan + 0.154519 L-Phenylalanine + 0.120677 L-Tyrosine + 0.0761465 L-Cysteine + 0.00309647 Tetrahydrofolate + 0.00309647 Cl- + 0.375389 L-Leucine + 0.00996291 dATP + 0.00309647 Putrescine + 0.0792636 L-Histidine + 0.184355 L-Proline + 0.200831 L-Asparagine + 0.00309647 Co2+ + 0.352233 L-Valine + 0.211073 L-Threonine + 0.00309647 Calomide + 0.00309647 10-Formyltetrahydrofolate + 0.00309647 K+ + 0.00309647 Riboflavin + 0.0220722 dGTP + 0.00309647 Mg + 0.00309647 Spermidine + 0.241799 L-Isoleucine + 0.00309647 5-Methyltetrahydrofolate + 0.0220722 dCTP + 0.00996291 TTP + 0.00309647 Siroheme + 0.0250106 Bactoprenyl diphosphate + 0.00309647 Fe2+ + 0.00309647 fe3 + 0.00309647 ACP + 0.00309647 2-Demethylmenaquinone 8 + 0.0250106 core oligosaccharide lipid A + 0.00309647 Menaquinone 8 + 0.010648 phosphatidylethanolamine dioctadecanoyl + 0.010648 Phosphatidylglycerol dioctadecanoyl + 0.00309647 Ubiquinone-8 + 0.0250106 Peptidoglycan polymer (n subunits) + 0.010648 Diisoheptadecanoylphosphatidylethanolamine + 0.010648 Dianteisoheptadecanoylphosphatidylethanolamine + 0.010648 Diisoheptadecanoylphosphatidylglycerol + 0.010648 Dianteisoheptadecanoylphosphatidylglycerol + 0.010648 Stearoylcardiolipin (B. subtilis) + 0.010648 Isoheptadecanoylcardiolipin (B. subtilis) + 0.010648 Anteisoheptadecanoylcardiolipin (B. subtilis) + Protein biosynthesis + DNA replication + RNA transcription → 40 ADP + 39.9969 Phosphate + 0.484588 PPi + 40 H+ + 0.00309647 Dimethylbenzimidazole + 0.00309647 Cobinamide + Biomass + 0.00309647 apo-ACP + 0.0250106 Peptidoglycan polymer (n-1 subunits)  (cytosol)

35. Teichoic acid (glucose substituted) export (rxn10195_c0), EC 3.6.3.40
   Prenol-45n teichoic acid-glucose substituted + Peptidoglycan polymer (n-1 subunits) ⇌ H+ + Undecaprenylphosphate + glycerol teichoic acid (n=45), linked, glucose substituted  (cytosol)
   Genes: MXAN_RS22435

36. Teichoic acid (unsubstituted) export (rxn10194_c0), EC 3.6.3.40
   Prenol-45n teichoic acid + Peptidoglycan polymer (n-1 subunits) ⇌ H+ + Undecaprenylphosphate + glycerol teichoic acid (n=45), linked, unsubstituted  (cytosol)
   Genes: MXAN_RS22435

37. Teichoic acid (D-alanine substituted) export (rxn10196_c0), EC 3.6.3.40
   Prenol-45n teichoic acid-alanine substituted + Peptidoglycan polymer (n-1 subunits) ⇌ H+ + Undecaprenylphosphate + glycerol teichoic acid (n=45), linked, D-ala substituted  (cytosol)
   Genes: MXAN_RS22435

38. Peptidoglycan subunit synthesis (rxn10199_c0)
   Undecaprenyl-diphospho-N-acetylmuramoyl--N-acetylglucosamine-L-ala-D-glu-meso-2-6-diaminopimeloyl-D-ala-D-ala + Peptidoglycan polymer (n-1 subunits) ⇌ Bactoprenyl diphosphate + Peptidoglycan polymer (n subunits)  (cytosol)
   Genes: pbpC and MXAN_RS25175 and MXAN_RS28660

39. anteisoheptadecanoyl-CDPdiacylglycerol:sn-glycerol-3-phosphate 3-phosphatidyltransferase (rxn10260_c0), EC 2.7.8.5
   Glycerol-3-phosphate + CDP-1,2-dianteisoheptadecanoylglycerol ⇌ CMP + Dianteisoheptadecanoylphosphatidylglycerophosphate  (cytosol)
   Genes: MXAN_RS35330 and MXAN_RS02200 and pgsA

40. anteisoheptadecanoyl-Phosphatidylglycerophosphate phosphohydrolase (rxn10266_c0), EC 3.1.3.27
   H2O + Dianteisoheptadecanoylphosphatidylglycerophosphate → Phosphate + H+ + Dianteisoheptadecanoylphosphatidylglycerol  (cytosol)

41. anteisoheptadecanoyl-cardiolipin synthase (rxn10338_c0)
   2 Dianteisoheptadecanoylphosphatidylglycerol ⇌ Glycerol + Anteisoheptadecanoylcardiolipin (B. subtilis)  (cytosol)
   Genes: MXAN_RS30615 and MXAN_RS02605

42. stearoyl-cardiolipin synthase (rxn10336_c0)
   2 Phosphatidylglycerol dioctadecanoyl ⇌ Glycerol + Stearoylcardiolipin (B. subtilis)  (cytosol)
   Genes: MXAN_RS30615 and MXAN_RS02605

43. isoheptadecanoyl-cardiolipin synthase (rxn10337_c0)
   2 Diisoheptadecanoylphosphatidylglycerol ⇌ Glycerol + Isoheptadecanoylcardiolipin (B. subtilis)  (cytosol)
   Genes: MXAN_RS02605 and MXAN_RS30615

44. myristoyl-cardiolipin synthase (rxn10335_c0)
   2 Phosphatidylglycerol ditetradecanoyl ⇌ Glycerol + Myristoylcardiolipin (B. subtilis)  (cytosol)
   Genes: MXAN_RS02605 and MXAN_RS30615

45. isohexadecanoyl-cardiolipin synthase (rxn10342_c0)
   2 Diisohexadecanoylphosphatidylglycerol ⇌ Glycerol + Isohexadecanoylcardiolipin (B. subtilis)  (cytosol)
   Genes: MXAN_RS02605 and MXAN_RS30615

46. isopentadecanoyl-cardiolipin synthase (rxn10340_c0)
   2 Diisopentadecanoylphosphatidylglycerol ⇌ Glycerol + Isopentadecanoylcardiolipin (B. subtilis)  (cytosol)
   Genes: MXAN_RS02605 and MXAN_RS30615

47. palmitoyl-cardiolipin synthase (rxn10334_c0)
   2 Phosphatidylglycerol dihexadecanoyl ⇌ Glycerol + Palmitoylcardiolipin (B. subtilis)  (cytosol)
   Genes: MXAN_RS02605 and MXAN_RS30615

48. isotetradecanoyl-cardiolipin synthase (rxn10339_c0)
   2 Diisotetradecanoylphosphatidylglycerol ⇌ Glycerol + Isotetradecanoylcardiolipin (B. subtilis)  (cytosol)
   Genes: MXAN_RS30615 and MXAN_RS02605

49. anteisopentadecanoyl-cardiolipin synthase (rxn10341_c0)
   2 Dianteisopentadecanoylphosphatidylglycerol ⇌ Glycerol + Anteisopentadecanoylcardiolipin (B. subtilis)  (cytosol)
   Genes: MXAN_RS30615 and MXAN_RS02605

50. anteisoheptadecanoyl-glycerol-3-phosphate O-acyltransferase (rxn10206_c0), EC 2.3.1.15
   Glycerol-3-phosphate + fa12coa → CoA + 1-anteisoheptadecanoyl-sn-glycerol 3-phosphate  (cytosol)
   Genes: MXAN_RS15935 or (plsX and plsY and plsX)

51. 12-methyl-tetra-decanoyl-ACP:[acyl-carrier-protein] transferase (rxn05451_c0), EC 2.3.1.0
   CoA + 2 H+ + 12-methyl-tetra-decanoyl-ACP ⇌ fa4coa + ACP  (cytosol)
   Genes: fabD and MXAN_RS21960 and MXAN_RS20865 and MXAN_RS19450 and MXAN_RS19120 and MXAN_RS17595 and fabD and MXAN_RS21450 and MXAN_RS20810 and MXAN_RS20855 and MXAN_RS17630

52. anteisopentadecanoyl-glycerol-3-phosphate O-acyltransferase (rxn10209_c0), EC 2.3.1.15
   Glycerol-3-phosphate + fa4coa → CoA + 1-anteisopentadecanoyl-sn-glycerol 3-phosphate  (cytosol)
   Genes: MXAN_RS15935 or (plsX and plsY and plsX)

53. anteisopentadecanoyl-1-acylglycerol-3-phosphate O-acyltransferase (rxn10218_c0), EC 2.3.1.51
   fa4coa + 1-anteisopentadecanoyl-sn-glycerol 3-phosphate → CoA + H+ + 1,2-dianteisopentadecanoyl-sn-glycerol 3-phosphate  (cytosol)
   Genes: MXAN_RS00725 and MXAN_RS16145 and MXAN_RS09440 and MXAN_RS04595 and MXAN_RS29190 and MXAN_RS19295 and MXAN_RS27030

54. anteisopentadecanoyl-phosphatidate cytidylyltransferase (rxn10224_c0), EC 2.7.7.41
   CTP + 1,2-dianteisopentadecanoyl-sn-glycerol 3-phosphate ⇌ PPi + H+ + CDP-1,2-dianteisopentadecanoylglycerol  (cytosol)
   Genes: MXAN_RS12355

55. anteisopentadecanoyl-CDPdiacylglycerol-serine O-phosphatidyltransferase (rxn10230_c0), EC 2.7.8.8
   L-Serine + CDP-1,2-dianteisopentadecanoylglycerol → CMP + 2 H+ + Dianteisopentadecanoylphosphatidylserine  (cytosol)
   Genes: MXAN_RS14080 and pssA

56. anteisopentadecanoyl-phosphatidylserine decarboxylase (rxn10236_c0), EC 4.1.1.65
   2 H+ + Dianteisopentadecanoylphosphatidylserine ⇌ CO2 + Dianteisopentadecanoylphosphatidylethanolamine  (cytosol)
   Genes: asd

57. anteisopentadecanoyl-CDPdiacylglycerol:sn-glycerol-3-phosphate 3-phosphatidyltransferase (rxn10263_c0), EC 2.7.8.5
   Glycerol-3-phosphate + CDP-1,2-dianteisopentadecanoylglycerol ⇌ CMP + Dianteisopentadecanoylphosphatidylglycerophosphate  (cytosol)
   Genes: MXAN_RS02200 and MXAN_RS35330 and pgsA

58. anteisopentadecanoyl-Diacylglycerol kinase (rxn10257_c0), EC 2.7.1.107
   ATP + 1,2-Dianteisopentadecanoyl-sn-glycerol ⇌ ADP + 1,2-dianteisopentadecanoyl-sn-glycerol 3-phosphate  (cytosol)
   Genes: MXAN_RS13635

59. 12-methyl-tridecanoyl-ACP:[acyl-carrier-protein] transferase (rxn05455_c0), EC 2.3.1.0
   CoA + 2 H+ + 12-methyl-tridecanoyl-ACP ⇌ fa1coa + ACP  (cytosol)
   Genes: fabD and MXAN_RS21960 and MXAN_RS19450 and MXAN_RS20865 and MXAN_RS19120 and MXAN_RS17595 and MXAN_RS21450 and fabD and MXAN_RS20810 and MXAN_RS20855 and MXAN_RS17630

60. isotetradecanoyl-1-acylglycerol-3-phosphate O-acyltransferase (rxn10216_c0), EC 2.3.1.51
   fa1coa + 1-isotetradecanoyl-sn-glycerol 3-phosphate → CoA + H+ + 1,2-diisotetradecanoyl-sn-glycerol 3-phosphate  (cytosol)
   Genes: MXAN_RS00725 and MXAN_RS16145 and MXAN_RS09440 and MXAN_RS04595 and MXAN_RS29190 and MXAN_RS19295 and MXAN_RS27030

61. isotetradecanoyl-phosphatidate cytidylyltransferase (rxn10222_c0), EC 2.7.7.41
   CTP + 1,2-diisotetradecanoyl-sn-glycerol 3-phosphate ⇌ PPi + H+ + CDP-1,2-diisotetradecanoylglycerol  (cytosol)
   Genes: MXAN_RS12355

62. isotetradecanoyl-CDPdiacylglycerol-serine O-phosphatidyltransferase (rxn10228_c0), EC 2.7.8.8
   L-Serine + CDP-1,2-diisotetradecanoylglycerol → CMP + 2 H+ + Diisotetradecanoylphosphatidylserine  (cytosol)
   Genes: MXAN_RS14080 and pssA

63. isotetradecanoyl-phosphatidylserine decarboxylase (rxn10234_c0), EC 4.1.1.65
   2 H+ + Diisotetradecanoylphosphatidylserine ⇌ CO2 + Diisotetradecanoylphosphatidylethanolamine  (cytosol)
   Genes: asd

64. isotetradecanoyl-CDPdiacylglycerol:sn-glycerol-3-phosphate 3-phosphatidyltransferase (rxn10261_c0), EC 2.7.8.5
   Glycerol-3-phosphate + CDP-1,2-diisotetradecanoylglycerol ⇌ CMP + Diisotetradecanoylphosphatidylglycerophosphate  (cytosol)
   Genes: MXAN_RS02200 and MXAN_RS35330 and pgsA

65. isotetradecanoyl-Diacylglycerol kinase (rxn10255_c0), EC 2.7.1.107
   ATP + 1,2-Diisotetradecanoyl-sn-glycerol ⇌ ADP + 1,2-diisotetradecanoyl-sn-glycerol 3-phosphate  (cytosol)
   Genes: MXAN_RS13635

66. isotetradecanoyl-glycerol-3-phosphate O-acyltransferase (rxn10207_c0), EC 2.3.1.15
   Glycerol-3-phosphate + fa1coa → CoA + 1-isotetradecanoyl-sn-glycerol 3-phosphate  (cytosol)
   Genes: MXAN_RS15935 or (plsX and plsY and plsX)

67. 15-methyl-hexa-decanoyl-ACP:[acyl-carrier-protein] transferase (rxn05454_c0), EC 2.3.1.0
   CoA + 2 H+ + 15-methyl-hexa-decanoyl-ACP ⇌ fa11coa + ACP  (cytosol)
   Genes: fabD and MXAN_RS21960 and MXAN_RS20865 and MXAN_RS19450 and MXAN_RS19120 and MXAN_RS17595 and fabD and MXAN_RS21450 and MXAN_RS20810 and MXAN_RS20855 and MXAN_RS17630

68. isoheptadecanoyl-glycerol-3-phosphate O-acyltransferase (rxn10205_c0), EC 2.3.1.15
   Glycerol-3-phosphate + fa11coa → CoA + 1-isoheptadecanoyl-sn-glycerol 3-phosphate  (cytosol)
   Genes: MXAN_RS15935 or (plsX and plsY and plsX)

69. isoheptadecanoyl-1-acylglycerol-3-phosphate O-acyltransferase (rxn10214_c0), EC 2.3.1.51
   fa11coa + 1-isoheptadecanoyl-sn-glycerol 3-phosphate → CoA + H+ + 1,2-diisoheptadecanoyl-sn-glycerol 3-phosphate  (cytosol)
   Genes: MXAN_RS00725 and MXAN_RS16145 and MXAN_RS09440 and MXAN_RS04595 and MXAN_RS29190 and MXAN_RS19295 and MXAN_RS27030

70. isoheptadecanoyl-Diacylglycerol kinase (rxn10253_c0), EC 2.7.1.107
   ATP + 1,2-Diisoheptadecanoyl-sn-glycerol ⇌ ADP + 1,2-diisoheptadecanoyl-sn-glycerol 3-phosphate  (cytosol)
   Genes: MXAN_RS13635

71. isoheptadecanoyl-phosphatidate cytidylyltransferase (rxn10220_c0), EC 2.7.7.41
   CTP + 1,2-diisoheptadecanoyl-sn-glycerol 3-phosphate ⇌ PPi + H+ + CDP-1,2-diisoheptadecanoylglycerol  (cytosol)
   Genes: MXAN_RS12355

72. isoheptadecanoyl-CDPdiacylglycerol-serine O-phosphatidyltransferase (rxn10226_c0), EC 2.7.8.8
   L-Serine + CDP-1,2-diisoheptadecanoylglycerol → CMP + 2 H+ + Diisoheptadecanoylphosphatidylserine  (cytosol)
   Genes: MXAN_RS14080 and pssA

73. isoheptadecanoyl-phosphatidylserine decarboxylase (rxn10232_c0), EC 4.1.1.65
   2 H+ + Diisoheptadecanoylphosphatidylserine ⇌ CO2 + Diisoheptadecanoylphosphatidylethanolamine  (cytosol)
   Genes: asd

74. isoheptadecanoyl-CDPdiacylglycerol:sn-glycerol-3-phosphate 3-phosphatidyltransferase (rxn10259_c0), EC 2.7.8.5
   Glycerol-3-phosphate + CDP-1,2-diisoheptadecanoylglycerol ⇌ CMP + Diisoheptadecanoylphosphatidylglycerophosphate  (cytosol)
   Genes: MXAN_RS35330 and MXAN_RS02200 and pgsA

75. isoheptadecanoyl-Phosphatidylglycerophosphate phosphohydrolase (rxn10265_c0), EC 3.1.3.27
   H2O + Diisoheptadecanoylphosphatidylglycerophosphate → Phosphate + H+ + Diisoheptadecanoylphosphatidylglycerol  (cytosol)

76. 3-methylbutanoyl-CoA:[acyl-carrier-protein] transferase (rxn05383_c0), EC 2.3.1.0
   Isovaleryl-CoA + ACP ⇌ CoA + H+ + isovaleryl-ACP  (cytosol)
   Genes: fabD and MXAN_RS21960 and MXAN_RS20865 and MXAN_RS19450 and MXAN_RS19120 and MXAN_RS17595 and fabD and MXAN_RS21450 and MXAN_RS20810 and MXAN_RS20855 and MXAN_RS17630

77. 3-methylbutanoyl-ACP:malonyl-[acyl-carrier-protein] C-acyltransferase (decarboxylating) (rxn05384_c0), EC 2.3.1.0
   Malonyl-acyl-carrierprotein- + isovaleryl-ACP → CO2 + ACP + 5-methyl-3-oxo-hexanoyl-ACP  (cytosol)
   Genes: MXAN_RS30970 and fabF and MXAN_RS30995 and MXAN_RS31000 and MXAN_RS35585 and MXAN_RS01060 and MXAN_RS35045 and MXAN_RS28450 and MXAN_RS30975

78. 5-methyl-3-oxo-hexanoyl-ACP:NADP+ oxidoreductase (rxn05385_c0), EC 1.1.1.0
   NADPH + H+ + 5-methyl-3-oxo-hexanoyl-ACP ⇌ NADP + 5-methyl-3-hydroxy-hexanoyl-ACP  (cytosol)
   Genes: MXAN_RS33305 and MXAN_RS04435 and MXAN_RS01040 and MXAN_RS07385 and MXAN_RS30990 and fabG and MXAN_RS04395 and MXAN_RS21210 and MXAN_RS20420 and MXAN_RS28650 and MXAN_RS34835 and MXAN_RS33450 and MXAN_RS06815 and MXAN_RS30985 and MXAN_RS02415

79. 5-methyl-3-hydroxy-hexanoyl-ACP hydro-lyase (rxn05386_c0), EC 4.2.1.0
   5-methyl-3-hydroxy-hexanoyl-ACP → H2O + 5-methyl-trans-hex-2-enoyl-ACP  (cytosol)

80. 5-methyl-trans-hex-2-enoyl-ACP:NAD+ oxidoreductase (A-specific) (rxn05439_c0), EC 1.3.1.0
   NADH + H+ + 5-methyl-trans-hex-2-enoyl-ACP → NAD + 5-methyl-hexanoyl-ACP  (cytosol)
   Genes: fabI

81. 5-methyl-hexanoyl-ACP:malonyl-[acyl-carrier-protein] C-acyltransferase (decarboxylating) (rxn05388_c0), EC 2.3.1.0
   Malonyl-acyl-carrierprotein- + 5-methyl-hexanoyl-ACP → CO2 + ACP + 7-methyl-3-oxo-octanoyl-ACP  (cytosol)
   Genes: MXAN_RS30970 and fabF and MXAN_RS30995 and MXAN_RS31000 and MXAN_RS35585 and MXAN_RS01060 and MXAN_RS35045 and MXAN_RS28450 and MXAN_RS30975

82. 7-methyl-3-oxo-octanoyl-ACP:NADP+ oxidoreductase (rxn05389_c0), EC 1.1.1.0
   NADPH + H+ + 7-methyl-3-oxo-octanoyl-ACP ⇌ NADP + 7-methyl-3-hydroxy-octanoyl-ACP  (cytosol)
   Genes: MXAN_RS04435 and MXAN_RS33305 and MXAN_RS07385 and MXAN_RS01040 and MXAN_RS30990 and fabG and MXAN_RS04395 and MXAN_RS21210 and MXAN_RS20420 and MXAN_RS34835 and MXAN_RS28650 and MXAN_RS33450 and MXAN_RS06815 and MXAN_RS30985 and MXAN_RS02415

83. 7-methyl-3-hydroxy-octanoyl-ACP hydro-lyase (rxn05390_c0), EC 4.2.1.0
   7-methyl-3-hydroxy-octanoyl-ACP → H2O + 7-methyl-trans-oct-2-enoyl-ACP  (cytosol)

84. 7-methyl-trans-oct-2-enoyl-ACP:NAD+ oxidoreductase (A-specific) (rxn05440_c0), EC 1.3.1.0
   NADH + H+ + 7-methyl-trans-oct-2-enoyl-ACP → NAD + 7-methyl-octanoyl-ACP  (cytosol)
   Genes: fabI

85. 7-methyl-octanoyl-ACP:malonyl-[acyl-carrier-protein] C-acyltransferase (decarboxylating) (rxn05392_c0), EC 2.3.1.0
   Malonyl-acyl-carrierprotein- + 7-methyl-octanoyl-ACP → CO2 + ACP + 9-methyl-3-oxo-decanoyl-ACP  (cytosol)
   Genes: MXAN_RS30970 and fabF and MXAN_RS30995 and MXAN_RS31000 and MXAN_RS35585 and MXAN_RS01060 and MXAN_RS35045 and MXAN_RS28450 and MXAN_RS30975

86. 9-methyl-3-oxo-decanoyl-ACP:NADP+ oxidoreductase (rxn05393_c0), EC 1.1.1.0
   NADPH + H+ + 9-methyl-3-oxo-decanoyl-ACP ⇌ NADP + 9-methyl-3-hydroxy-decanoyl-ACP  (cytosol)
   Genes: MXAN_RS04435 and MXAN_RS33305 and MXAN_RS07385 and MXAN_RS01040 and MXAN_RS30990 and fabG and MXAN_RS04395 and MXAN_RS21210 and MXAN_RS20420 and MXAN_RS34835 and MXAN_RS28650 and MXAN_RS33450 and MXAN_RS06815 and MXAN_RS30985 and MXAN_RS02415

87. 9-methyl-3-hydroxy-decanoyl-ACP hydro-lyase (rxn05394_c0), EC 4.2.1.0
   9-methyl-3-hydroxy-decanoyl-ACP → H2O + 9-methyl-trans-dec-2-enoyl-ACP  (cytosol)

88. 9-methyl-trans-dec-2-enoyl-ACP:NAD+ oxidoreductase (A-specific) (rxn05441_c0), EC 1.3.1.0
   NADH + H+ + 9-methyl-trans-dec-2-enoyl-ACP → NAD + 9-methyl-decanoyl-ACP  (cytosol)
   Genes: fabI

89. 9-methyl-decanoyl-ACP:malonyl-[acyl-carrier-protein] C-acyltransferase (decarboxylating) (rxn05396_c0), EC 2.3.1.0
   Malonyl-acyl-carrierprotein- + 9-methyl-decanoyl-ACP → CO2 + ACP + 11-methyl-3-oxo-dodecanoyl-ACP  (cytosol)
   Genes: MXAN_RS30970 and fabF and MXAN_RS30995 and MXAN_RS31000 and MXAN_RS35585 and MXAN_RS01060 and MXAN_RS35045 and MXAN_RS28450 and MXAN_RS30975

90. 11-methyl-3-oxo-dodecanoyl-ACP:NADP+ oxidoreductase (rxn05397_c0), EC 1.1.1.0
   NADPH + H+ + 11-methyl-3-oxo-dodecanoyl-ACP ⇌ NADP + 11-methyl-3-hydroxy-dodecanoyl-ACP  (cytosol)
   Genes: MXAN_RS04435 and MXAN_RS33305 and MXAN_RS07385 and MXAN_RS01040 and MXAN_RS30990 and fabG and MXAN_RS04395 and MXAN_RS21210 and MXAN_RS20420 and MXAN_RS34835 and MXAN_RS28650 and MXAN_RS33450 and MXAN_RS06815 and MXAN_RS30985 and MXAN_RS02415

91. 11-methyl-3-hydroxy-dodecanoyl-ACP hydro-lyase (rxn05398_c0), EC 4.2.1.0
   11-methyl-3-hydroxy-dodecanoyl-ACP → H2O + 11-methyl-trans-dodec-2-enoyl-ACP  (cytosol)

92. 11-methyl-trans-dodec-2-enoyl-ACP:NAD+ oxidoreductase (A-specific) (rxn05442_c0), EC 1.3.1.0
   NADH + H+ + 11-methyl-trans-dodec-2-enoyl-ACP → NAD + 11-methyl-dodecanoyl-ACP  (cytosol)
   Genes: fabI

93. 11-methyl-dodecanoyl-ACP:malonyl-[acyl-carrier-protein] C-acyltransferase (decarboxylating) (rxn05400_c0), EC 2.3.1.0
   Malonyl-acyl-carrierprotein- + 11-methyl-dodecanoyl-ACP → CO2 + ACP + 13-methyl-3-oxo-tetra-decanoyl-ACP  (cytosol)
   Genes: MXAN_RS30970 and fabF and MXAN_RS30995 and MXAN_RS31000 and MXAN_RS35585 and MXAN_RS01060 and MXAN_RS35045 and MXAN_RS28450 and MXAN_RS30975

94. 13-methyl-3-oxo-tetra-decanoyl-ACP:NADP+ oxidoreductase (rxn05401_c0), EC 1.1.1.0
   NADPH + H+ + 13-methyl-3-oxo-tetra-decanoyl-ACP ⇌ NADP + 13-methyl-3-hydroxy-tetra-decanoyl-ACP  (cytosol)
   Genes: MXAN_RS33305 and MXAN_RS04435 and MXAN_RS01040 and MXAN_RS07385 and MXAN_RS30990 and fabG and MXAN_RS04395 and MXAN_RS21210 and MXAN_RS20420 and MXAN_RS28650 and MXAN_RS34835 and MXAN_RS33450 and MXAN_RS06815 and MXAN_RS30985 and MXAN_RS02415

95. 13-methyl-3-hydroxy-tetra-decanoyl-ACP hydro-lyase (rxn05402_c0), EC 4.2.1.0
   13-methyl-3-hydroxy-tetra-decanoyl-ACP → H2O + 13-methyl-trans-tetra-dec-2-enoyl-ACP  (cytosol)

96. 13-methyl-trans-tetra-dec-2-enoyl-ACP:NAD+ oxidoreductase (A-specific) (rxn05443_c0), EC 1.3.1.0
   NADH + H+ + 13-methyl-trans-tetra-dec-2-enoyl-ACP → NAD + 13-methyl-tetra-decanoyl-ACP  (cytosol)
   Genes: fabI

97. 13-methyl-tetra-decanoyl-ACP:malonyl-[acyl-carrier-protein] C-acyltransferase (decarboxylating) (rxn05404_c0), EC 2.3.1.0
   Malonyl-acyl-carrierprotein- + 13-methyl-tetra-decanoyl-ACP → CO2 + ACP + 15-methyl-3-oxo-hexa-decanoyl-ACP  (cytosol)
   Genes: MXAN_RS30970 and fabF and MXAN_RS30995 and MXAN_RS31000 and MXAN_RS35585 and MXAN_RS01060 and MXAN_RS35045 and MXAN_RS28450 and MXAN_RS30975

98. 15-methyl-3-oxo-hexa-decanoyl-ACP:NADP+ oxidoreductase (rxn05405_c0), EC 1.1.1.0
   NADPH + H+ + 15-methyl-3-oxo-hexa-decanoyl-ACP ⇌ NADP + 15-methyl-3-hydroxy-hexa-decanoyl-ACP  (cytosol)
   Genes: MXAN_RS04435 and MXAN_RS33305 and MXAN_RS07385 and MXAN_RS01040 and MXAN_RS30990 and fabG and MXAN_RS04395 and MXAN_RS21210 and MXAN_RS20420 and MXAN_RS34835 and MXAN_RS28650 and MXAN_RS33450 and MXAN_RS06815 and MXAN_RS30985 and MXAN_RS02415

99. 15-methyl-3-hydroxy-hexa-decanoyl-ACP hydro-lyase (rxn05406_c0), EC 4.2.1.0
   15-methyl-3-hydroxy-hexa-decanoyl-ACP → H2O + 15-methyl-trans-hexa-dec-2-enoyl-ACP  (cytosol)

100. 15-methyl-trans-hexa-dec-2-enoyl-ACP:NAD+ oxidoreductase (A-specific) (rxn05444_c0), EC 1.3.1.0
   NADH + H+ + 15-methyl-trans-hexa-dec-2-enoyl-ACP → NAD + 15-methyl-hexa-decanoyl-ACP  (cytosol)
   Genes: fabI

101. 4-methyl-3-oxo-pentanoyl-ACP:NADP+ oxidoreductase (rxn05410_c0), EC 1.1.1.0
   NADPH + H+ + 4-methyl-3-oxo-pentanoyl-ACP ⇌ NADP + 4-methyl-3-hydroxy-pentanoyl-ACP  (cytosol)
   Genes: MXAN_RS33305 and MXAN_RS04435 and MXAN_RS01040 and MXAN_RS07385 and MXAN_RS30990 and fabG and MXAN_RS04395 and MXAN_RS21210 and MXAN_RS20420 and MXAN_RS28650 and MXAN_RS34835 and MXAN_RS33450 and MXAN_RS06815 and MXAN_RS30985 and MXAN_RS02415

102. 4-methyl-3-oxo-hexanoyl-ACP:NADP+ oxidoreductase (rxn05360_c0), EC 1.1.1.0
   NADPH + H+ + 4-methyl-3-oxo-hexanoyl-ACP ⇌ NADP + 4-methyl-3-hydroxy-hexanoyl-ACP  (cytosol)
   Genes: MXAN_RS33305 and MXAN_RS04435 and MXAN_RS01040 and MXAN_RS07385 and MXAN_RS30990 and fabG and MXAN_RS04395 and MXAN_RS21210 and MXAN_RS20420 and MXAN_RS28650 and MXAN_RS34835 and MXAN_RS33450 and MXAN_RS06815 and MXAN_RS30985 and MXAN_RS02415

103. 4-methyl-3-hydroxy-hexanoyl-ACP hydro-lyase (rxn05361_c0), EC 4.2.1.0
   4-methyl-3-hydroxy-hexanoyl-ACP → H2O + 4-methyl-trans-hex-2-enoyl-ACP  (cytosol)

104. 4-methyl-trans-hex-2-enoyl-ACP:NAD+ oxidoreductase (A-specific) (rxn05433_c0), EC 1.3.1.0
   NADH + H+ + 4-methyl-trans-hex-2-enoyl-ACP → NAD + 4-methyl-hexanoyl-ACP  (cytosol)
   Genes: fabI

105. 4-methyl-hexanoyl-ACP:malonyl-[acyl-carrier-protein] C-acyltransferase (decarboxylating) (rxn05363_c0), EC 2.3.1.0
   Malonyl-acyl-carrierprotein- + 4-methyl-hexanoyl-ACP → CO2 + ACP + 6-methyl-3-oxo-octanoyl-ACP  (cytosol)
   Genes: MXAN_RS30970 and fabF and MXAN_RS30995 and MXAN_RS31000 and MXAN_RS35585 and MXAN_RS01060 and MXAN_RS35045 and MXAN_RS28450 and MXAN_RS30975

106. 6-methyl-3-oxo-octanoyl-ACP:NADP+ oxidoreductase (rxn05364_c0), EC 1.1.1.0
   NADPH + H+ + 6-methyl-3-oxo-octanoyl-ACP ⇌ NADP + 6-methyl-3-hydroxy-octanoyl-ACP  (cytosol)
   Genes: MXAN_RS04435 and MXAN_RS33305 and MXAN_RS07385 and MXAN_RS01040 and MXAN_RS30990 and fabG and MXAN_RS04395 and MXAN_RS21210 and MXAN_RS20420 and MXAN_RS34835 and MXAN_RS28650 and MXAN_RS33450 and MXAN_RS06815 and MXAN_RS30985 and MXAN_RS02415